Cardiolipin Biosynthesis CL(i-12:0/i-12:0/14:0/i-14:0) (SMP0431003)

Organism: Mus musculus
Category: Metabolite Pathway / Metabolic

Reactions among these elements:
1. Dihydroxyacetone phosphate + NADH => Glycerol 3-phosphate + NAD; enzyme: Glycerol-3-phosphate dehydrogenase [NAD(+)], cytoplasmic (Gpd1)
2. Isododecanoyl-CoA + Glycerol 3-phosphate => Coenzyme A + LysoPA(i-12:0/0:0); enzyme: Glycerol-3-phosphate acyltransferase
3. LysoPA(i-12:0/0:0) + Isododecanoyl-CoA => PA(i-12:0/i-12:0) + Coenzyme A; enzyme: 1-Acyl-sn-glycerol-3-phosphate acyltransferase epsilon
4. Cytidine triphosphate + PA(i-12:0/i-12:0) => Pyrophosphate + CDP-DG(i-12:0/i-12:0); enzyme: Phosphatidate cytidylyltransferase 2
5. CDP-DG(i-12:0/i-12:0) + Glycerol 3-phosphate => PGP(i-12:0/i-12:0) + Cytidine monophosphate; enzyme: CDP-diacylglycerol--glycerol-3-phosphate 3-phosphatidyltransferase, mitochondrial

Proteins:
Glycerol-3-phosphate dehydrogenase [NAD(+)], cytoplasmic (Gpd1, P13707); Glycerol-3-phosphate dehydrogenase [NAD(+)], cytoplasmic (Gpd1, Q5DTS5); 1-Acyl-sn-glycerol-3-phosphate acyltransferase epsilon (Agpat5, Q9D1E8); 1-acyl-sn-glycerol-3-phosphate acyltransferase epsilon (Agpat5, Q8CGN6); Phosphatidate cytidylyltransferase 2 (Cds2, Q99L43); Phosphatidate cytidylyltransferase 2 (Cds2, Q6NSU1); CDP-diacylglycerol--glycerol-3-phosphate 3-phosphatidyltransferase, mitochondrial (Pgs1, Q8BHF7); CDP-diacylglycerol--glycerol-3-phosphate 3-phosphatidyltransferase, mitochondrial (Pgs1, Q8R4R7); Phosphatidylglycerophosphatase and protein-tyrosine phosphatase 1 (Ptpmt1, Q66GT5); Phosphatidylglycerophosphatase and protein-tyrosine phosphatase 1 (Ptpmt1, Q9D622); Glycerol-3-phosphate acyltransferase; Cardiolipin synthase

Genes in the diagram:
Gpam, Crls1

Metabolites:
CDP-DG(i-12:0/i-12:0); Coenzyme A; Cytidine monophosphate; Cytidine triphosphate; Dihydroxyacetone phosphate; Glycerol 3-phosphate; Hydrogen Ion; Isododecanoyl-CoA; LysoPA(i-12:0/0:0); NAD; NADH; PA(i-12:0/i-12:0); PG(16:0/16:0); PGP(i-12:0/i-12:0); Phosphate; Pyrophosphate; Water

Summary:
Cardiolipin (CL) is an important component of the inner mitochondrial membrane where it constitutes about 20% of the total lipid composition. It is essential for the optimal function of numerous enzymes that are involved in mitochondrial energy metabolism (Wikipedia). Cardiolipin biosynthesis occurs mainly in the mitochondria, but there also exists an alternative synthesis route for CDP-diacylglycerol that takes place in the endoplasmic reticulum. This second route may supplement this pathway. All membrane-localized enzymes are coloured dark green in the image. First, dihydroxyacetone phosphate (or glycerone phosphate) from glycolysis is used by the cytosolic enzyme glycerol-3-phosphate dehydrogenase [NAD(+)] to synthesize sn-glycerol 3-phosphate. Second, the mitochondrial outer membrane enzyme glycerol-3-phosphate acyltransferase esterifies an acyl-group to the sn-1 position of sn-glycerol 3-phosphate to form 1-acyl-sn-glycerol 3-phosphate (lysophosphatidic acid or LPA). Third, the enzyme 1-acyl-sn-glycerol-3-phosphate acyltransferase converts LPA into phosphatidic acid (PA or 1,2-diacyl-sn-glycerol 3-phosphate) by esterifying an acyl-group to the sn-2 position of the glycerol backbone. PA is then transferred to the inner mitochondrial membrane to continue cardiolipin synthesis. Fourth, magnesium-dependent phosphatidate cytidylyltransferase catalyzes the conversion of PA into CDP-diacylglycerol. Fifth, CDP-diacylglycerol--glycerol-3-phosphate 3-phosphatidyltransferase synthesizes phosphatidylglycerophosphate (PGP). Sixth, phosphatidylglycerophosphatase and protein-tyrosine phosphatase dephosphorylates PGP to form phosphatidylglycerol (PG). Last, cardiolipin synthase catalyzes the synthesis of cardiolipin by transferring a phosphatidyl group from a second CDP-diacylglycerol to PG. It requires a divalent metal cation cofactor.

References:
PMID 3027100, PMID 3755721, PMID 3015943, PMID 1721057, PMID 16682971, PMID 16141072